# Fatty acid metabolism - Rhodococcus sp. RDE2
KEGG pathway rhrd01212
Organism: Rhodococcus sp. RDE2 (Prokaryotes > Bacteria > Actinomycetota > Rhodococcus)
The steps and any description are KEGG's general ones. This genome's genes are matched to them by orthology.
Only part of this genome's gene assignments is listed here.
Class: Pathway map

Fatty acid biosynthesis, elongation (module M00083, complete in this genome):
1. Acetyl-[acyl-carrier protein] + Malonyl-[acyl-carrier protein] => Acetoacetyl-[acp]. Acetyl-[acyl-carrier protein] + Malonyl-[acyl-carrier protein] <=> Acetoacetyl-[acp] + CO2 + Acyl-carrier protein (R04355, EC 2.3.1.-). Catalysed by fatty acid synthase, bacteria type: RDE2_17710.
2. Acetoacetyl-[acp] => (3R)-3-Hydroxybutanoyl-[acyl-carrier protein]. (3R)-3-Hydroxybutanoyl-[acyl-carrier protein] + NADP+ <=> Acetoacetyl-[acp] + NADPH + H+ (R04533, EC 2.3.1.-). Catalysed by fatty acid synthase, bacteria type: RDE2_17710.
3. (3R)-3-Hydroxybutanoyl-[acyl-carrier protein] => But-2-enoyl-[acyl-carrier protein]. (3R)-3-Hydroxybutanoyl-[acyl-carrier protein] <=> But-2-enoyl-[acyl-carrier protein] + H2O (R04428, EC 2.3.1.-). Catalysed by fatty acid synthase, bacteria type: RDE2_17710.
4. But-2-enoyl-[acyl-carrier protein] => Butyryl-[acp]. Butyryl-[acp] + NAD+ <=> But-2-enoyl-[acyl-carrier protein] + NADH + H+ (R04429, EC 2.3.1.-). Catalysed by fatty acid synthase, bacteria type: RDE2_17710.
5. Butyryl-[acp] + Malonyl-[acyl-carrier protein] => 3-Oxohexanoyl-[acp]. Butyryl-[acp] + Malonyl-[acyl-carrier protein] <=> 3-Oxohexanoyl-[acp] + CO2 + Acyl-carrier protein (R04952, EC 2.3.1.-). Catalysed by fatty acid synthase, bacteria type: RDE2_17710.
6. 3-Oxohexanoyl-[acp] => (3R)-3-Hydroxyhexanoyl-[acyl-carrier protein]. (3R)-3-Hydroxyhexanoyl-[acyl-carrier protein] + NADP+ <=> 3-Oxohexanoyl-[acp] + NADPH + H+ (R04953, EC 2.3.1.-). Catalysed by fatty acid synthase, bacteria type: RDE2_17710.
7. (3R)-3-Hydroxyhexanoyl-[acyl-carrier protein] => trans-Hex-2-enoyl-[acp]. (3R)-3-Hydroxyhexanoyl-[acyl-carrier protein] <=> trans-Hex-2-enoyl-[acp] + H2O (R04954, EC 2.3.1.-). Catalysed by fatty acid synthase, bacteria type: RDE2_17710.
8. trans-Hex-2-enoyl-[acp] => Hexanoyl-[acp]. Hexanoyl-[acp] + NAD+ <=> trans-Hex-2-enoyl-[acp] + NADH + H+ (R04955, EC 2.3.1.-). Catalysed by fatty acid synthase, bacteria type: RDE2_17710.
9. Hexanoyl-[acp] + Malonyl-[acyl-carrier protein] => 3-Oxooctanoyl-[acp]. Hexanoyl-[acp] + Malonyl-[acyl-carrier protein] <=> 3-Oxooctanoyl-[acp] + CO2 + Acyl-carrier protein (R04957, EC 2.3.1.-). Catalysed by fatty acid synthase, bacteria type: RDE2_17710.
10. 3-Oxooctanoyl-[acp] => (3R)-3-Hydroxyoctanoyl-[acyl-carrier protein]. (3R)-3-Hydroxyoctanoyl-[acyl-carrier protein] + NADP+ <=> 3-Oxooctanoyl-[acp] + NADPH + H+ (R04536, EC 2.3.1.-). Catalysed by fatty acid synthase, bacteria type: RDE2_17710.
11. (3R)-3-Hydroxyoctanoyl-[acyl-carrier protein] => trans-Oct-2-enoyl-[acp]. (3R)-3-Hydroxyoctanoyl-[acyl-carrier protein] <=> trans-Oct-2-enoyl-[acp] + H2O (R04537, EC 2.3.1.-). Catalysed by fatty acid synthase, bacteria type: RDE2_17710.
12. trans-Oct-2-enoyl-[acp] => Octanoyl-[acp]. Octanoyl-[acp] + NAD+ <=> trans-Oct-2-enoyl-[acp] + NADH + H+ (R04958, EC 2.3.1.-). Catalysed by fatty acid synthase, bacteria type: RDE2_17710.
13. Octanoyl-[acp] + Malonyl-[acyl-carrier protein] => 3-Oxodecanoyl-[acp]. Octanoyl-[acp] + Malonyl-[acyl-carrier protein] <=> 3-Oxodecanoyl-[acp] + CO2 + Acyl-carrier protein (R04960, EC 2.3.1.-). Catalysed by fatty acid synthase, bacteria type: RDE2_17710.
14. 3-Oxodecanoyl-[acp] => (3R)-3-Hydroxydecanoyl-[acyl-carrier protein]. (3R)-3-Hydroxydecanoyl-[acyl-carrier protein] + NADP+ <=> 3-Oxodecanoyl-[acp] + NADPH (R04534, EC 2.3.1.-). Catalysed by fatty acid synthase, bacteria type: RDE2_17710.
15. (3R)-3-Hydroxydecanoyl-[acyl-carrier protein] => trans-Dec-2-enoyl-[acp]. (3R)-3-Hydroxydecanoyl-[acyl-carrier protein] <=> trans-Dec-2-enoyl-[acp] + H2O (R04535, EC 2.3.1.-). Catalysed by fatty acid synthase, bacteria type: RDE2_17710.
16. trans-Dec-2-enoyl-[acp] => Decanoyl-[acp]. Decanoyl-[acp] + NAD+ <=> trans-Dec-2-enoyl-[acp] + NADH + H+ (R04961, EC 2.3.1.-). Catalysed by fatty acid synthase, bacteria type: RDE2_17710.
17. Decanoyl-[acp] + Malonyl-[acyl-carrier protein] => 3-Oxododecanoyl-[acp]. Decanoyl-[acp] + Malonyl-[acyl-carrier protein] <=> 3-Oxododecanoyl-[acp] + CO2 + Acyl-carrier protein (R04963, EC 2.3.1.-). Catalysed by fatty acid synthase, bacteria type: RDE2_17710.
18. 3-Oxododecanoyl-[acp] => (3R)-3-Hydroxydodecanoyl-[acyl-carrier protein]. (3R)-3-Hydroxydodecanoyl-[acyl-carrier protein] + NADP+ <=> 3-Oxododecanoyl-[acp] + NADPH + H+ (R04964, EC 2.3.1.-). Catalysed by fatty acid synthase, bacteria type: RDE2_17710.
19. (3R)-3-Hydroxydodecanoyl-[acyl-carrier protein] => trans-Dodec-2-enoyl-[acp]. (3R)-3-Hydroxydodecanoyl-[acyl-carrier protein] <=> trans-Dodec-2-enoyl-[acp] + H2O (R04965, EC 2.3.1.-). Catalysed by fatty acid synthase, bacteria type: RDE2_17710.
20. trans-Dodec-2-enoyl-[acp] => Dodecanoyl-[acyl-carrier protein]. Dodecanoyl-[acyl-carrier protein] + NAD+ <=> trans-Dodec-2-enoyl-[acp] + NADH + H+ (R04724, EC 2.3.1.-). Catalysed by fatty acid synthase, bacteria type: RDE2_17710.
21. Dodecanoyl-[acyl-carrier protein] + Malonyl-[acyl-carrier protein] => 3-Oxotetradecanoyl-[acp]. Dodecanoyl-[acyl-carrier protein] + Malonyl-[acyl-carrier protein] <=> 3-Oxotetradecanoyl-[acp] + CO2 + Acyl-carrier protein (R04726, EC 2.3.1.-). Catalysed by fatty acid synthase, bacteria type: RDE2_17710.
22. 3-Oxotetradecanoyl-[acp] => (3R)-3-Hydroxytetradecanoyl-[acyl-carrier protein]. (3R)-3-Hydroxytetradecanoyl-[acyl-carrier protein] + NADP+ <=> 3-Oxotetradecanoyl-[acp] + NADPH + H+ (R04566, EC 2.3.1.-). Catalysed by fatty acid synthase, bacteria type: RDE2_17710.
23. (3R)-3-Hydroxytetradecanoyl-[acyl-carrier protein] => trans-Tetradec-2-enoyl-[acp]. (3R)-3-Hydroxytetradecanoyl-[acyl-carrier protein] <=> trans-Tetradec-2-enoyl-[acp] + H2O (R04568, EC 2.3.1.-). Catalysed by fatty acid synthase, bacteria type: RDE2_17710.
24. trans-Tetradec-2-enoyl-[acp] => Tetradecanoyl-[acp]. Tetradecanoyl-[acp] + NAD+ <=> trans-Tetradec-2-enoyl-[acp] + NADH + H+ (R04966, EC 2.3.1.-). Catalysed by fatty acid synthase, bacteria type: RDE2_17710.
25. Tetradecanoyl-[acp] + Malonyl-[acyl-carrier protein] => 3-Oxohexadecanoyl-[acp]. Tetradecanoyl-[acp] + Malonyl-[acyl-carrier protein] <=> 3-Oxohexadecanoyl-[acp] + CO2 + Acyl-carrier protein (R04968, EC 2.3.1.-). Catalysed by fatty acid synthase, bacteria type: RDE2_17710.
26. 3-Oxohexadecanoyl-[acp] => (3R)-3-Hydroxypalmitoyl-[acyl-carrier protein]. (3R)-3-Hydroxypalmitoyl-[acyl-carrier protein] + NADP+ <=> 3-Oxohexadecanoyl-[acp] + NADPH + H+ (R04543, EC 2.3.1.-). Catalysed by fatty acid synthase, bacteria type: RDE2_17710.
27. (3R)-3-Hydroxypalmitoyl-[acyl-carrier protein] => trans-Hexadec-2-enoyl-[acp]. (3R)-3-Hydroxypalmitoyl-[acyl-carrier protein] <=> trans-Hexadec-2-enoyl-[acp] + H2O (R04544, EC 2.3.1.-). Catalysed by fatty acid synthase, bacteria type: RDE2_17710.
28. trans-Hexadec-2-enoyl-[acp] => Hexadecanoyl-[acp]. Hexadecanoyl-[acp] + NAD+ <=> trans-Hexadec-2-enoyl-[acp] + NADH + H+ (R04969, EC 2.3.1.-). Catalysed by fatty acid synthase, bacteria type: RDE2_17710.

beta-Oxidation (module M00087, complete in this genome):
1. Palmitoyl-CoA => trans-Hexadec-2-enoyl-CoA. Palmitoyl-CoA + FAD <=> trans-Hexadec-2-enoyl-CoA + FADH2 (R01279, EC 1.3.3.6). Catalysed by acyl-CoA oxidase: RDE2_36900.
2. trans-Hexadec-2-enoyl-CoA <=> (S)-3-Hydroxyhexadecanoyl-CoA. (S)-3-Hydroxyhexadecanoyl-CoA <=> trans-Hexadec-2-enoyl-CoA + H2O (R04738, EC 4.2.1.17). Catalysed by enoyl-CoA hydratase: RDE2_16920, paaG_3 (RDE2_32090); 3-hydroxyacyl-CoA dehydrogenase / enoyl-CoA hydratase / 3-hydroxybutyryl-CoA epimerase: RDE2_03260.
3. (S)-3-Hydroxyhexadecanoyl-CoA <=> 3-Oxopalmitoyl-CoA. (S)-3-Hydroxyhexadecanoyl-CoA + NAD+ <=> 3-Oxopalmitoyl-CoA + NADH + H+ (R04737, EC 1.1.1.35). Catalysed by 3-hydroxyacyl-CoA dehydrogenase / enoyl-CoA hydratase / 3-hydroxybutyryl-CoA epimerase: RDE2_03260.
4. 3-Oxopalmitoyl-CoA <=> Tetradecanoyl-CoA + Acetyl-CoA. Tetradecanoyl-CoA + Acetyl-CoA <=> CoA + 3-Oxopalmitoyl-CoA (R03991, EC 2.3.1.16). Catalysed by acetyl-CoA acyltransferase: RDE2_05210, fadA_2 (RDE2_48560).
5. Tetradecanoyl-CoA => trans-Tetradec-2-enoyl-CoA. Tetradecanoyl-CoA + FAD <=> trans-Tetradec-2-enoyl-CoA + FADH2 (R03990, EC 1.3.3.6). Catalysed by acyl-CoA oxidase: RDE2_36900.
6. trans-Tetradec-2-enoyl-CoA <=> (S)-3-Hydroxytetradecanoyl-CoA. (S)-3-Hydroxytetradecanoyl-CoA <=> trans-Tetradec-2-enoyl-CoA + H2O (R04740, EC 4.2.1.17). Catalysed by enoyl-CoA hydratase: RDE2_16920, paaG_3; 3-hydroxyacyl-CoA dehydrogenase / enoyl-CoA hydratase / 3-hydroxybutyryl-CoA epimerase: RDE2_03260.
7. (S)-3-Hydroxytetradecanoyl-CoA <=> 3-Oxotetradecanoyl-CoA. (S)-3-Hydroxytetradecanoyl-CoA + NAD+ <=> 3-Oxotetradecanoyl-CoA + NADH (R04739, EC 1.1.1.35). Catalysed by 3-hydroxyacyl-CoA dehydrogenase / enoyl-CoA hydratase / 3-hydroxybutyryl-CoA epimerase: RDE2_03260.
8. 3-Oxotetradecanoyl-CoA <=> Lauroyl-CoA + Acetyl-CoA. Lauroyl-CoA + Acetyl-CoA <=> CoA + 3-Oxotetradecanoyl-CoA (R03858, EC 2.3.1.16). Catalysed by acetyl-CoA acyltransferase: RDE2_05210, fadA_2.
9. Lauroyl-CoA => 2-trans-Dodecenoyl-CoA. Lauroyl-CoA + FAD <=> 2-trans-Dodecenoyl-CoA + FADH2 (R03857, EC 1.3.3.6). Catalysed by acyl-CoA oxidase: RDE2_36900.
10. 2-trans-Dodecenoyl-CoA <=> (S)-3-Hydroxydodecanoyl-CoA. (S)-3-Hydroxydodecanoyl-CoA <=> 2-trans-Dodecenoyl-CoA + H2O (R04170, EC 4.2.1.17). Catalysed by enoyl-CoA hydratase: RDE2_16920, paaG_3; 3-hydroxyacyl-CoA dehydrogenase / enoyl-CoA hydratase / 3-hydroxybutyryl-CoA epimerase: RDE2_03260.
11. (S)-3-Hydroxydodecanoyl-CoA <=> 3-Oxododecanoyl-CoA. (S)-3-Hydroxydodecanoyl-CoA + NAD+ <=> 3-Oxododecanoyl-CoA + NADH + H+ (R04741, EC 1.1.1.35). Catalysed by 3-hydroxyacyl-CoA dehydrogenase / enoyl-CoA hydratase / 3-hydroxybutyryl-CoA epimerase: RDE2_03260.
12. 3-Oxododecanoyl-CoA <=> Decanoyl-CoA + Acetyl-CoA. Decanoyl-CoA + Acetyl-CoA <=> CoA + 3-Oxododecanoyl-CoA (R04742, EC 2.3.1.16). Catalysed by acetyl-CoA acyltransferase: RDE2_05210, fadA_2.
13. Decanoyl-CoA => trans-Dec-2-enoyl-CoA. Decanoyl-CoA + FAD <=> trans-Dec-2-enoyl-CoA + FADH2 (R04754, EC 1.3.3.6). Catalysed by acyl-CoA oxidase: RDE2_36900.
14. trans-Dec-2-enoyl-CoA <=> (S)-Hydroxydecanoyl-CoA. (S)-Hydroxydecanoyl-CoA <=> trans-Dec-2-enoyl-CoA + H2O (R04744, EC 4.2.1.17). Catalysed by enoyl-CoA hydratase: RDE2_16920, paaG_3; 3-hydroxyacyl-CoA dehydrogenase / enoyl-CoA hydratase / 3-hydroxybutyryl-CoA epimerase: RDE2_03260.
15. (S)-Hydroxydecanoyl-CoA <=> 3-Oxodecanoyl-CoA. Reaction R04743.
16. 3-Oxodecanoyl-CoA <=> Octanoyl-CoA + Acetyl-CoA. Octanoyl-CoA + Acetyl-CoA <=> CoA + 3-Oxodecanoyl-CoA (R03778, EC 2.3.1.16). Catalysed by acetyl-CoA acyltransferase: RDE2_05210, fadA_2.
17. Octanoyl-CoA => trans-Oct-2-enoyl-CoA. Octanoyl-CoA + FAD <=> trans-Oct-2-enoyl-CoA + FADH2 (R03777, EC 1.3.3.6). Catalysed by acyl-CoA oxidase: RDE2_36900.
18. trans-Oct-2-enoyl-CoA <=> (S)-3-Hydroxyoctanoyl-CoA. (S)-3-Hydroxyoctanoyl-CoA <=> trans-Oct-2-enoyl-CoA + H2O (R04746, EC 4.2.1.17). Catalysed by enoyl-CoA hydratase: RDE2_16920, paaG_3; 3-hydroxyacyl-CoA dehydrogenase / enoyl-CoA hydratase / 3-hydroxybutyryl-CoA epimerase: RDE2_03260.
19. (S)-3-Hydroxyoctanoyl-CoA <=> 3-Oxooctanoyl-CoA. (S)-3-Hydroxyoctanoyl-CoA + NAD+ <=> 3-Oxooctanoyl-CoA + NADH + H+ (R04745, EC 1.1.1.35). Catalysed by 3-hydroxyacyl-CoA dehydrogenase / enoyl-CoA hydratase / 3-hydroxybutyryl-CoA epimerase: RDE2_03260.
20. 3-Oxooctanoyl-CoA <=> Hexanoyl-CoA + Acetyl-CoA. Hexanoyl-CoA + Acetyl-CoA <=> CoA + 3-Oxooctanoyl-CoA (R04747, EC 2.3.1.16). Catalysed by acetyl-CoA acyltransferase: RDE2_05210, fadA_2.
21. Hexanoyl-CoA => trans-Hex-2-enoyl-CoA. Hexanoyl-CoA + FAD <=> trans-Hex-2-enoyl-CoA + FADH2 (R04751, EC 1.3.3.6). Catalysed by acyl-CoA oxidase: RDE2_36900.
22. trans-Hex-2-enoyl-CoA <=> (S)-Hydroxyhexanoyl-CoA. (S)-Hydroxyhexanoyl-CoA <=> trans-Hex-2-enoyl-CoA + H2O (R04749, EC 4.2.1.17). Catalysed by enoyl-CoA hydratase: RDE2_16920, paaG_3; 3-hydroxyacyl-CoA dehydrogenase / enoyl-CoA hydratase / 3-hydroxybutyryl-CoA epimerase: RDE2_03260.
23. (S)-Hydroxyhexanoyl-CoA <=> 3-Oxohexanoyl-CoA. (S)-Hydroxyhexanoyl-CoA + NAD+ <=> 3-Oxohexanoyl-CoA + NADH + H+ (R04748, EC 1.1.1.35). Catalysed by 3-hydroxyacyl-CoA dehydrogenase / enoyl-CoA hydratase / 3-hydroxybutyryl-CoA epimerase: RDE2_03260.
24. 3-Oxohexanoyl-CoA <=> Butanoyl-CoA + Acetyl-CoA. Acetyl-CoA + Butanoyl-CoA <=> CoA + 3-Oxohexanoyl-CoA (R01177, EC 2.3.1.16). Catalysed by acetyl-CoA acyltransferase: RDE2_05210, fadA_2.
25. Butanoyl-CoA <=> Crotonoyl-CoA. Butanoyl-CoA + FAD <=> FADH2 + Crotonoyl-CoA (R01175, EC 1.3.3.6). Catalysed by acyl-CoA oxidase: RDE2_36900.
26. Crotonoyl-CoA <=> (S)-3-Hydroxybutanoyl-CoA. (S)-3-Hydroxybutanoyl-CoA <=> Crotonoyl-CoA + H2O (R03026, EC 4.2.1.17). Catalysed by enoyl-CoA hydratase: RDE2_16920, paaG_3; 3-hydroxyacyl-CoA dehydrogenase / enoyl-CoA hydratase / 3-hydroxybutyryl-CoA epimerase: RDE2_03260.
27. (S)-3-Hydroxybutanoyl-CoA <=> Acetoacetyl-CoA. (S)-3-Hydroxybutanoyl-CoA + NAD+ <=> Acetoacetyl-CoA + NADH + H+ (R01975, EC 1.1.1.35). Catalysed by 3-hydroxyacyl-CoA dehydrogenase / enoyl-CoA hydratase / 3-hydroxybutyryl-CoA epimerase: RDE2_03260.
28. Acetoacetyl-CoA <=> Acetyl-CoA. 2 Acetyl-CoA <=> CoA + Acetoacetyl-CoA (R00238, EC 2.3.1.16). Catalysed by acetyl-CoA acyltransferase: RDE2_05210, fadA_2.

Fatty acid biosynthesis, initiation (module M00082, complete in this genome):
1. Acetyl-CoA => Malonyl-CoA. ATP + Acetyl-CoA + HCO3- <=> ADP + Orthophosphate + Malonyl-CoA (R00742, EC 6.4.1.2). Catalysed by acetyl-CoA carboxylase biotin carboxyl carrier protein: RDE2_33220; acetyl-CoA/propionyl-CoA/long-chain acyl-CoA carboxylase, biotin carboxylase, biotin carboxyl carrier protein: RDE2_33820; acetyl-CoA/propionyl-CoA carboxylase carboxyl transferase subunit: accD6 (RDE2_30710).
2. Malonyl-CoA => Malonyl-[acyl-carrier protein]. Malonyl-CoA + Acyl-carrier protein <=> CoA + Malonyl-[acyl-carrier protein] (R01626, EC 2.3.1.-). Catalysed by fatty acid synthase, bacteria type: RDE2_17710.
3. From the substrate of step 1: Acetyl-CoA => Acetyl-[acyl-carrier protein]. Acetyl-CoA + Acyl-carrier protein <=> CoA + Acetyl-[acyl-carrier protein] (R01624, EC 2.3.1.-). Catalysed by fatty acid synthase, bacteria type: RDE2_17710.
4. Acetyl-[acyl-carrier protein] + Malonyl-[acyl-carrier protein] => Acetoacetyl-[acp]. Reaction R04355 (RDE2_17710), as in step 1 of module M00083.
Alternative to steps 3-4: Acetyl-CoA + Malonyl-[acyl-carrier protein] => Acetoacetyl-[acp]. Acetyl-CoA + Malonyl-[acyl-carrier protein] <=> Acetoacetyl-[acp] + CoA + CO2 (R10707, EC 2.3.1.180). Catalysed by 3-oxoacyl-[acyl-carrier-protein] synthase III: RDE2_14560.

Further reactions:
(6Z,9Z,12Z,15Z,18Z,21Z)-Tetracosahexaenoyl-CoA => (2E,6Z,9Z,12Z,15Z,18Z,21Z)-Tetracosaheptaenoyl-CoA. (6Z,9Z,12Z,15Z,18Z,21Z)-Tetracosahexaenoyl-CoA + Oxygen <=> (2E,6Z,9Z,12Z,15Z,18Z,21Z)-Tetracosaheptaenoyl-CoA + Hydrogen peroxide (R07934, EC 1.3.3.6). Catalysed by acyl-CoA oxidase: RDE2_36900.
(6Z,9Z,12Z,15Z,18Z)-Tetracosapentaenoyl-CoA => (2E,6Z,9Z,12Z,15Z,18Z)-Tetracosahexaenoyl-CoA. (6Z,9Z,12Z,15Z,18Z)-Tetracosapentaenoyl-CoA + Oxygen <=> (2E,6Z,9Z,12Z,15Z,18Z)-Tetracosahexaenoyl-CoA + Hydrogen peroxide (R07950, EC 1.3.3.6). Catalysed by acyl-CoA oxidase: RDE2_36900.
Hexadecanoic acid => Palmitoyl-CoA. ATP + Hexadecanoic acid + CoA <=> AMP + Palmitoyl-CoA + Diphosphate (R01280, EC 6.2.1.3). Catalysed by long-chain-fatty-acid---CoA ligase: RDE2_14120, RDE2_25740.
Hexadecanoyl-[acp] => 3-Oxostearoyl-[acp]. Hexadecanoyl-[acp] + Malonyl-[acyl-carrier protein] <=> 3-Oxostearoyl-[acp] + Acyl-carrier protein + CO2 (R07762, EC 2.3.1.-). Catalysed by fatty acid synthase, bacteria type: RDE2_17710.
3-Oxostearoyl-[acp] => (3R)-3-Hydroxyoctadecanoyl-[acyl-carrier protein]. 3-Oxostearoyl-[acp] + NADPH + H+ <=> (3R)-3-Hydroxyoctadecanoyl-[acyl-carrier protein] + NADP+ (R07763, EC 2.3.1.-). Catalysed by fatty acid synthase, bacteria type: RDE2_17710.
(3R)-3-Hydroxyoctadecanoyl-[acyl-carrier protein] => (2E)-Octadecenoyl-[acp]. (3R)-3-Hydroxyoctadecanoyl-[acyl-carrier protein] <=> (2E)-Octadecenoyl-[acp] + H2O (R07764, EC 2.3.1.-). Catalysed by fatty acid synthase, bacteria type: RDE2_17710.
(2E)-Octadecenoyl-[acp] => Octadecanoyl-[acyl-carrier protein]. (2E)-Octadecenoyl-[acp] + NADH + H+ <=> Octadecanoyl-[acyl-carrier protein] + NAD+ (R07765, EC 2.3.1.-). Catalysed by fatty acid synthase, bacteria type: RDE2_17710.
Links Octadecanoyl-[acyl-carrier protein] and Oleoyl-[acyl-carrier protein]. Octadecanoyl-[acyl-carrier protein] + 2 Reduced ferredoxin + Oxygen + 2 H+ <=> Oleoyl-[acyl-carrier protein] + 2 Oxidized ferredoxin + 2 H2O (R03370, EC 1.14.19.2). Catalysed by acyl-[acyl-carrier protein] desaturase: RDE2_07230.
Hexadecanoyl-[acp] => Palmitoyl-CoA. Hexadecanoyl-[acp] + CoA <=> Palmitoyl-CoA + Acyl-carrier protein (R10700, EC 2.3.1.-). Catalysed by fatty acid synthase, bacteria type: RDE2_17710.

Modules complete in this genome:
beta-Oxidation, acyl-CoA synthesis (M00086)
Fatty acid biosynthesis, initiation (M00082)
Fatty acid biosynthesis, elongation (M00083)
beta-Oxidation (M00087)
